Heme synthesis in Mobiluncus mulieris 28 1
Subsystem of AGORA2 Mobiluncus mulieris 28 1, a genome-scale metabolic model of Mobiluncus mulieris 28 1, version 2.01. It holds 8 reactions and 8 genes.
Reactions are grouped by the subsystem they have in other AGORA2 strains.

- Fe2+ + Protoporphyrin → 2 proton + Protoheme in the cytoplasm. Ferrochelatase, Cytosol, encoded by HMPREF0578_RS08625.
- L-Glutamate 1-semialdehyde ⇌ 5-Amino-4-oxopentanoate in the cytoplasm. glutamate-1-semialdehyde aminotransferase (EC 5.4.3.8), encoded by HMPREF0578_RS04940 or HMPREF0578_RS08685.
- 2 5-Amino-4-oxopentanoate → 2 Water + proton + Porphobilinogen in the cytoplasm. Porphobilinogen Synthase (EC 4.2.1.24), encoded by HMPREF0578_RS08675.
- Water + 4 Porphobilinogen → Hydroxymethylbilane + 4 Ammonium in the cytoplasm. Hydroxymethylbilane Synthase (EC 2.5.1.61, 4.3.1.8), encoded by HMPREF0578_RS08655.
- Hydroxymethylbilane → Water + Uroporphyrinogen III in the cytoplasm. Uroporphyrinogen-Iii Synthase (EC 4.2.1.75), encoded by HMPREF0578_RS08670.
- 4 proton + Uroporphyrinogen III → 4 Carbon dioxide + Coproporphyrinogen III in the cytoplasm. Uroporphyrinogen Decarboxylase (Uroporphyrinogen Iii) (EC 4.1.1.37), encoded by HMPREF0578_RS08635.
- Coproporphyrinogen III + 2 proton + O2 → 2 Carbon dioxide + 2 Water + Protoporphyrinogen IX in the cytoplasm. Coproporphyrinogen Oxidase (O2 Required) (EC 1.3.3.3), encoded by HMPREF0578_RS04355.
- UroporphyrinogenI + 4 proton → 4 Carbon dioxide + Coproporphyrinogen I in the cytoplasm. uroporphyrinogen decarboxylase (uroporphyrinogen I) (EC 4.1.1.37), encoded by HMPREF0578_RS08635.